A KEGG organism pathway
Organism: Sphingopyxis macrogoltabida EY-1 (Prokaryotes > Bacteria > Alphaproteobacteria > Sphingopyxis)
The steps and any description are KEGG's general ones. This genome's genes are matched to them by orthology.

## Reactions
epsilon-Caprolactone => 6-Hydroxyhexanoic acid. epsilon-Caprolactone + H2O <=> 6-Hydroxyhexanoic acid (R03751, EC 3.1.1.17). Catalysed by gluconolactonase: AN936_01810, AN936_08120, AN936_12125.
Adipyl-CoA => 5-Carboxy-2-pentenoyl-CoA. Adipyl-CoA + FAD <=> 5-Carboxy-2-pentenoyl-CoA + FADH2 (R06943, EC 1.3.99.-). Catalysed by acyl-CoA dehydrogenase: AN936_15825.
5-Carboxy-2-pentenoyl-CoA => (3S)-3-Hydroxyadipyl-CoA. 5-Carboxy-2-pentenoyl-CoA + H2O <=> (3S)-3-Hydroxyadipyl-CoA (R06942, EC 4.2.1.17). Catalysed by enoyl-CoA hydratase: AN936_19305.
Cyclohexyl isocyanide => N-Cyclohexylformamide. N-Cyclohexylformamide <=> Cyclohexyl isocyanide + H2O (R05771, EC 4.2.1.103). Catalysed by cyclohexyl-isocyanide hydratase: AN936_06115.

Name of this pathway: Caprolactam degradation - Sphingopyxis macrogoltabida EY-1
KEGG pathway smag00930
Class: Metabolism > Xenobiotics biodegradation and metabolism
